Organism: Klebsiella pneumoniae MGH 78578
Category: Metabolite Pathway / Metabolic
Propagated by homology from SMP0002071

Summary:
E. coli lipid A is synthesized on the cytoplasmic surface of the inner membrane. The pathway can start from the fructose 6-phosphate that is either produced in the glycolysis and pyruvate dehydrogenase or be obtained from the interaction with D-fructose interacting with a mannose PTS permease. Fructose 6-phosphate interacts with L-glutamine through a D-fructose-6-phosphate aminotransferase resulting into a L-glutamic acid and a glucosamine 6-phosphate. The latter compound is isomerized through a phosphoglucosamine mutase resulting a glucosamine 1-phosphate. This compound is acetylated, interacting with acetyl-CoA through a bifunctional protein glmU resulting in a Coenzyme A, hydrogen ion and N-acetyl-glucosamine 1-phosphate. This compound interact with UTP and hydrogen ion through the bifunctional protein glmU resulting in a pyrophosphate and a UDP-N-acetylglucosamine. This compound interacts with (3R)-3-hydroxymyristoyl-[acp] through an UDP-N-acetylglucosamine acyltransferase resulting in a holo-[acp] and a UDP-3-O[(3R)-3-hydroxymyristoyl]-N-acetyl-alpha-D-glucosamine. This compound interacts with water through UDP-3-O-acyl-N-acetylglucosamine deacetylase resulting in an acetic acid and UDP-3-O-(3-hydroxymyristoyl)-α-D-glucosamine. The latter compound interacts with (3R)-3-hydroxymyristoyl-[acp] through UDP-3-O-(R-3-hydroxymyristoyl)-glucosamine N-acyltransferase releasing a hydrogen ion, a holo-acp and UDP-2-N,3-O-bis[(3R)-3-hydroxytetradecanoyl]-α-D-glucosamine. The latter compound is hydrolase by interacting with water and a UDP-2,3-diacylglucosamine hydrolase resulting in UMP, hydrogen ion and 2,3-bis[(3R)-3-hydroxymyristoyl]-α-D-glucosaminyl 1-phosphate. This last compound then interacts with a UDP-2-N,3-O-bis[(3R)-3-hydroxytetradecanoyl]-α-D-glucosamine through a lipid A disaccharide synthase resulting in a release of UDP, hydrogen ion and a lipid A disaccharide. The lipid A disaccharide is phosphorylated by an ATP mediated tetraacyldisaccharide 4'-kinase resulting in the release of hydrogen ion and lipid IVA. A D-ribulose 5-phosphate is isomerized with D-arabinose 5-phosphate isomerase 2 to result in a D-arabinose 5-phosphate. This compounds interacts with water and phosphoenolpyruvic acid through a 3-deoxy-D-manno-octulosonate 8-phosphate synthase resulting in the release of phosphate and 3-deoxy-D-manno-octulosonate 8-phosphate. This compound interacts with water through a 3-deoxy-D-manno-octulosonate 8-phosphate phosphatase thus releasing a phosphate and a 3-deoxy-D-manno-octulosonate. The latter compound interacts with CTP through a 3-deoxy-D-manno-octulosonate cytidylyltransferase resulting in a pyrophosphate and CMP-3-deoxy-α-D-manno-octulosonate. CMP-3-deoxy-α-D-manno-octulosonate and lipid IVA interact with each other through a KDO transferase resulting in CMP, hydrogen ion and alpha-Kdo-(2-->6)-lipid IVA. The latter compound reacts with CMP-3-deoxy-α-D-manno-octulosonate through a KDO transferase resulting in a CMP, hydrogen ion, and a a-Kdo-(2->4)-a-Kdo-(2->6)-lipid IVA. The latter compound can either react with a palmitoleoyl-acp through a palmitoleoyl acyltransferase resulting in the release of a holo-acyl carriere protein and a Kdo2-palmitoleoyl-lipid IVa which in turn reacts with a myristoyl-acp through a myristoyl-acp dependent acyltransferase resulting in a release of a holo-acp and a Kdo2-lipid A, cold adapted, or it can interact with a dodecanoyl-[acp] lauroyl acyltransferase resulting in a holo-[acp] and a (KDO)2-(lauroyl)-lipid IVA. The latter compound reacts with a myristoyl-[acp] through a myristoyl-acyl carrier protein (ACP)-dependent acyltransferase resulting in a holo-[acp], (KDO)2-lipid A. The latter compound reacts with ADP-L-glycero-beta-D-manno-heptose through ADP-heptose:LPS heptosyltransferase I resulting hydrogen ion, ADP, heptosyl-KDO2-lipid A. The latter compound interacts with ADP-L-glycero-beta-D-manno-heptose through ADP-heptose:LPS heptosyltransferase II resulting in ADP, hydrogen ion and (heptosyl)2-Kdo2-lipid A. The latter compound UDP-glucose interacts with (heptosyl)2-Kdo2-lipid A resulting in UDP, hydrogen ion and glucosyl-(heptosyl)2-Kdo2-lipid A. Glucosyl-(heptosyl)2-Kdo2-lipid A (Escherichia coli) is phosphorylated through an ATP-mediated lipopolysaccharide core heptose (I) kinase resulting in ADP, hydrogen ion and glucosyl-(heptosyl)2-Kdo2-lipid A-phosphate. The latter compound interacts with ADP-L-glycero-beta-D-manno-heptose through a lipopolysaccharide core heptosyl transferase III resulting in ADP, hydrogen ion, and glucosyl-(heptosyl)3-Kdo2-lipid A-phosphate. The latter compound is phosphorylated through an ATP-driven lipopolysaccharide core heptose (II) kinase resulting in ADP, hydrogen ion and glucosyl-(heptosyl)3-Kdo2-lipid A-bisphosphate. The latter compound interacts with UDP-alpha-D-galactose through a UDP-D-galactose:(glucosyl)lipopolysaccharide-1,6-D-galactosyltransferase resulting in a UDP, a hydrogen ion and a galactosyl-glucosyl-(heptosyl)3-Kdo2-lipid A-bisphosphate. The latter compound interacts with UDP-glucose through a (glucosyl)LPS α-1,3-glucosyltransferase resulting in a hydrogen ion, a UDP and galactosyl-(glucosyl)2-(heptosyl)3-Kdo2-lipid A-bisphosphate. This compound then interacts with UDP-glucose through a UDP-glucose:(glucosyl)LPS α-1,2-glucosyltransferase resulting in UDP, a hydrogen ion and galactosyl-(glucosyl)3-(heptosyl)3-Kdo2-lipid A-bisphosphate. This compound then interacts with ADP-L-glycero-beta-D-manno-heptose through a lipopolysaccharide core biosynthesis; heptosyl transferase IV; probably hexose transferase resulting in a Lipid A-core. A lipid A-core is then exported into the periplasmic space by a lipopolysaccharide ABC transporter. The lipid A-core is then flipped to the outer surface of the inner membrane by the ATP-binding cassette (ABC) transporter, MsbA. An additional integral membrane protein, YhjD, has recently been implicated in LPS export across the IM. The smallest LPS derivative that supports viability in E. coli is lipid IVA. However, it requires mutations in either MsbA or YhjD, to suppress the normally lethal consequence of an incomplete lipid A . Recent studies with deletion mutants implicate the periplasmic protein LptA, the cytosolic protein LptB, and the IM proteins LptC, LptF, and LptG in the subsequent transport of nascent LPS to the outer membrane (OM), where the LptD/LptE complex flips LPS to the outer surface.

Pathway: Lipopolysaccharide Biosynthesis III (SMP0479276)